Path2Models BMID000000141012: Fructose and mannose metabolism
Organism: Aeromonas hydrophila subsp. hydrophila (strain ATCC 7966 / NCIB 9240)
22 reactions and 25 genes.
The model assigns no subsystems; reactions are grouped by the KEGG pathway of their KEGG reaction, so a group may be only a fragment of its pathway. Arrows are two-way because the pipeline did not curate directions.

reaction | equation | compartment | EC | gene rule | PMID
MNXR2184_i: D-fructose-1,6-bisphosphate D-glyceraldehyde-3-phosphate-lyase (glycerone-phosphate-forming) | D-fructofuranose 1,6-bisphosphate(4-) ⇌ D-glyceraldehyde 3-phosphate + glycerone phosphate | intracellular | 4.1.2.13 | fbaA [AHA_0782] | -
MNXR5115_i: D-glyceraldehyde-3-phosphate aldose-ketose-isomerase | glycerone phosphate ⇌ D-glyceraldehyde 3-phosphate | intracellular | 5.3.1.1 | tpiA [AHA_2382] or tpiA [AHA_3309] | -
MNXR2185_i: D-Fructose 1-phosphate D-glyceraldehyde-3-phosphate-lyase | D-glyceraldehyde + glycerone phosphate ⇌ D-fructofuranose 1-phosphate(2-) | intracellular | 4.1.2.13 | fbaA [AHA_0782] | -
MNXR59461_i: Protein-N(pai)-phosphohistidine:sugar N(pai)-phosphotransferase | 2 H(+) + Protein histidine + D-fructofuranose 1-phosphate(2-) ⇌ beta-D-fructofuranose + Protein N(pi)-phospho-L-histidine | intracellular | 2.7.1.69 | AHA_RS07140 [AHA_1419] or AHA_RS07150 [AHA_1421] or fruA [AHA_2346] or fruB [AHA_2348] | -
MNXR35750_i: Protein-N(pai)-phosphohistidine:sugar N(pai)-phosphotransferase | 2 H(+) + Protein histidine + D-sorbitol-6-phosphate ⇌ D-mannitol + Protein N(pi)-phospho-L-histidine | intracellular | 2.7.1.69 | AHA_RS02760 [AHA_0551] | -
MNXR15097_i: Protein-N(pai)-phosphohistidine:sugar N(pai)-phosphotransferase | 2 H(+) + D-mannopyranose 6-phosphate(2-) + Protein histidine ⇌ D-mannopyranose + Protein N(pi)-phospho-L-histidine | intracellular | 2.7.1.69 | AHA_RS11825 [AHA_2340] or AHA_RS11830 [AHA_2341] or AHA_RS11835 [AHA_2342] | -
MNXR2949_i: ATP:D-mannose 6-phosphotransferase | H(+) + D-mannopyranose 6-phosphate(2-) + ADP ⇌ D-mannopyranose + ATP | intracellular | 2.7.1.1, 2.7.1.7 | AHA_RS11825 [AHA_2340] or AHA_RS11830 [AHA_2341] or AHA_RS11835 [AHA_2342] | -
MNXR59198_i: D-Fructose 2-phosphate phosphatase | H2O + beta-D-fructofuranose 2-phosphate(2-) ⇌ beta-D-fructofuranose + phosphate | intracellular | 3.1.3.- | hxpB [AHA_2118] or AHA_RS16075 [AHA_3176] or AHA_RS16365 [AHA_3234] | -
MNXR35952_i: ATP:D-fructose 6-phosphotransferase | H(+) + ADP + beta-D-fructofuranose 6-phosphate(2-) ⇌ beta-D-fructofuranose + ATP | intracellular | 2.7.1.1, 2.7.1.4 | AHA_RS15070 [AHA_2980] | -
MNXR20480_i: ATP:D-fructose 1-phosphotransferase | H(+) + ADP + D-fructofuranose 1-phosphate(2-) ⇌ beta-D-fructofuranose + ATP | intracellular | 2.7.1.3 | AHA_RS07140 [AHA_1419] or AHA_RS07150 [AHA_1421] or fruA [AHA_2346] or fruB [AHA_2348] | -
MNXR2301_i: ATP:D-fructose-1-phosphate 6-phosphotransferase | H(+) + D-fructofuranose 1,6-bisphosphate(4-) + ADP ⇌ ATP + D-fructofuranose 1-phosphate(2-) | intracellular | 2.7.1.56 | pfkB [AHA_2347] | -
MNXR39694_i: ATP:D-fructose-6-phosphate 1-phosphotransferase | H(+) + D-fructofuranose 1,6-bisphosphate(4-) + ADP ⇌ ATP + beta-D-fructofuranose 6-phosphate(2-) | intracellular | 2.7.1.11 | pfkA [AHA_2383] or glpX [AHA_0464] or fbp [AHA_2002] | -
MNXR39683_i: D-Fructose-1,6-bisphosphate 1-phosphohydrolase | H2O + D-fructofuranose 1,6-bisphosphate(4-) ⇌ beta-D-fructofuranose 6-phosphate(2-) + phosphate | intracellular | 3.1.3.11 | glpX [AHA_0464] or fbp [AHA_2002] or pfkA [AHA_2383] | -
MNXR35749_i: D-Mannitol-1-phosphate:NAD+ 5-oxidoreductase | H(+) + NADH(2-) + beta-D-fructofuranose 6-phosphate(2-) ⇌ NAD(+) + D-sorbitol-6-phosphate | intracellular | 1.1.1.140, 1.1.1.17 | AHA_RS02755 [AHA_0550] | -
MNXR35641_i: D-mannose-6-phosphate aldose-ketose-isomerase | beta-D-fructofuranose 6-phosphate(2-) ⇌ D-mannopyranose 6-phosphate(2-) | intracellular | 5.3.1.8 | manA [AHA_1434] or AHA_RS11815 [AHA_2338] | -
MNXR4351_i: D-mannose 6-phosphate 1,6-phosphomutase | alpha-D-mannose 1-phosphate(2-) ⇌ D-mannopyranose 6-phosphate(2-) | intracellular | 5.4.2.8 | AHA_RS14675 [AHA_2903] | -
MNXR39690_i: diphosphate:D-fructose-6-phosphate 1-phosphotransferase | H(+) + D-fructofuranose 1,6-bisphosphate(4-) + phosphate ⇌ diphosphate(3-) + beta-D-fructofuranose 6-phosphate(2-) | intracellular | 2.7.1.90 | glpX [AHA_0464] or fbp [AHA_2002] or pfkA [AHA_2383] | -
MNXR3412_i: GTP:alpha-D-mannose-1-phosphate guanylyltransferase | H(+) + GTP + alpha-D-mannose 1-phosphate(2-) ⇌ diphosphate(3-) + GDP-alpha-D-mannose | intracellular | 2.7.7.13 | AHA_RS14680 [AHA_2904] | -
MNXR59204_i: GDPmannose:mannan 1,4-beta-D-mannosyltransferase | GDP(2-) + 1,4-beta-D-Mannan ⇌ 1,4-beta-D-Mannan + GDP-alpha-D-mannose | intracellular | 2.4.1.- | AHA_RS14645 [AHA_2897] | -
MNXR2783_i: GDP-mannose 4,6-hydro-lyase (GDP-4-dehydro-6-deoxy-D-mannose-forming) | H2O + GDP-4-dehydro-6-deoxy-alpha-D-mannose(2-) ⇌ GDP-alpha-D-mannose | intracellular | 4.2.1.47 | gmd [AHA_2902] | -
MNXR59203_i: R00887 | mannan + GDP-alpha-D-mannose ⇌ mannan + GDP(2-) | intracellular | 2.4.1.- | AHA_RS14645 [AHA_2897] | -
MNXR55693_i: GDP:D-mannose-1-phosphate guanylyltransferase | H(+) + GDP-alpha-D-mannose + phosphate ⇌ H(+) + GDP(2-) + alpha-D-mannose 1-phosphate(2-) | intracellular | 2.7.7.22 | AHA_RS14680 [AHA_2904] | -